Pentose phosphate pathway in Aggregatibacter actinomycetemcomitans serotype C (strain D11S-1)
Subsystem of Path2Models BMID000000141906, a genome-scale metabolic model of Aggregatibacter actinomycetemcomitans serotype C (strain D11S-1). It holds 23 reactions and 41 genes.
The model assigns no subsystems; reactions are grouped by the KEGG pathway of their KEGG reaction, so a group may be only a fragment of its pathway. Arrows are two-way because the pipeline did not curate directions.

- D-fructofuranose 1,6-bisphosphate(4-) <=> D-glyceraldehyde 3-phosphate + glycerone phosphate in the intracellular. D-fructose-1,6-bisphosphate D-glyceraldehyde-3-phosphate-lyase (glycerone-phosphate-forming) (EC 4.1.2.13), encoded by D11S_0357 or MetaCyc_GJBF_31_MONOMER or MetaCyc_GJBF_356_MONOMER or MetaCyc_GJBF_1391_MONOMER.
- D-glyceraldehyde 3-phosphate + acetaldehyde <=> 2-deoxy-D-ribofuranose 5-phosphate(2-) in the intracellular. 2-deoxy-D-ribose-5-phosphate acetaldehyde-lyase (D-glyceraldehyde-3-phosphate-forming) (EC 4.1.2.4), encoded by D11S_0279 or MetaCyc_GJBF_278_MONOMER.
- H(+) + 2-deoxy-D-ribofuranose 5-phosphate(2-) + ADP <=> ATP + Deoxyribose in the intracellular. R02750 (EC 2.7.1.15), encoded by D11S_2111.
- 2-deoxy-alpha-D-ribose 1-phosphate(2-) <=> 2-deoxy-D-ribofuranose 5-phosphate(2-) in the intracellular. 2-deoxy-D-ribose 1-phosphate 1,5-phosphomutase (EC 5.4.2.7), encoded by MetaCyc_GJBF_141_MONOMER.
- sedoheptulose 7-phosphate(2-) + D-glyceraldehyde 3-phosphate <=> D-xylulose 5-phosphate(2-) + D-ribose 5-phosphate in the intracellular. Sedoheptulose-7-phosphate:D-glyceraldehyde-3-phosphate glycolaldehyde transferase (EC 2.2.1.1), encoded by D11S_0268 or D11S_1653 or D11S_1654 or MetaCyc_GJBF_267_MONOMER.
- H(+) + AMP + 5-phosphoribosyl diphosphate <=> ATP + D-ribose 5-phosphate in the intracellular. ATP:D-ribose-5-phosphate diphosphotransferase (EC 2.7.6.1), encoded by D11S_1784 or MetaCyc_GJBF_1781_MONOMER.
- H(+) + ADP + D-ribose 5-phosphate <=> ATP + beta-D-ribose in the intracellular. ATP:D-ribose 5-phosphotransferase (EC 2.7.1.15), encoded by D11S_2111.
- D-ribulose 5-phosphate(2-) <=> D-ribose 5-phosphate in the intracellular. D-ribose-5-phosphate aldose-ketose-isomerase (EC 5.3.1.20, 5.3.1.6), encoded by D11S_1509 or MetaCyc_GJBF_1507_MONOMER.
- D-xylulose 5-phosphate(2-) <=> D-ribulose 5-phosphate(2-) in the intracellular. D-Ribulose-5-phosphate 3-epimerase (EC 5.1.3.1), encoded by D11S_0368 or MetaCyc_GJBF_367_MONOMER.
- CO(2) + D-ribulose 5-phosphate(2-) + NADPH <=> 6-phosphonatooxy-D-gluconate + NADP(+) in the intracellular. 6-phospho-D-gluconate:NADP+ 2-oxidoreductase (decarboxylating) (EC 1.1.1.-, 1.1.1.44), encoded by D11S_0524 or MetaCyc_GJBF_523_MONOMER.
- H2O + 6-O-phosphono-D-glucono-1,5-lactone <=> H(+) + 6-phosphonatooxy-D-gluconate in the intracellular. 6-Phospho-D-glucono-1,5-lactone lactonohydrolase (EC 3.1.1.31), encoded by D11S_0517 or MetaCyc_GJBF_516_MONOMER.
- H(+) + 6-phosphonatooxy-D-gluconate + ADP <=> ATP + D-gluconate in the intracellular. ATP:D-Gluconate 6-phosphotransferase (EC 2.7.1.12), encoded by D11S_1725.
- H(+) + 6-O-phosphono-D-glucono-1,5-lactone + NADPH <=> NADP(+) + beta-D-glucose 6-phosphate(2-) in the intracellular. D-glucose-6-phosphate:NADP+ 1-oxidoreductase (EC 1.1.1.49), encoded by D11S_0516 or MetaCyc_GJBF_515_MONOMER.
- alpha-D-glucose 6-phosphate(2-) <=> beta-D-glucose 6-phosphate(2-) in the intracellular. alpha-D-Glucose 6-phosphate ketol-isomerase (EC 5.1.3.15, 5.3.1.9), encoded by D11S_0990 or D11S_1682.
- H2O + NADP(+) + D-glyceraldehyde 3-phosphate <=> 2 H(+) + 3-phospho-D-glycerate + NADPH in the intracellular. D-glyceraldehyde 3-phosphate:NADP+ oxidoreductase (EC 1.2.1.9), encoded by MetaCyc_GJBF_1460_MONOMER.
- D-xylulose 5-phosphate(2-) + D-erythrose 4-phosphate(2-) <=> D-glyceraldehyde 3-phosphate + beta-D-fructofuranose 6-phosphate(2-) in the intracellular. D-Fructose 6-phosphate:D-glyceraldehyde-3-phosphate glycolaldehyde transferase (EC 2.2.1.1), encoded by D11S_0268 or D11S_1653 or D11S_1654 or MetaCyc_GJBF_267_MONOMER.
- D-erythrose 4-phosphate(2-) + beta-D-fructofuranose 6-phosphate(2-) <=> sedoheptulose 7-phosphate(2-) + D-glyceraldehyde 3-phosphate in the intracellular. sedoheptulose-7-phosphate:D-glyceraldehyde-3-phosphate glyceronetransferase (EC 2.2.1.2), encoded by D11S_0267 or MetaCyc_GJBF_266_MONOMER or MetaCyc_GJBF_776_MONOMER.
- H(+) + D-fructofuranose 1,6-bisphosphate(4-) + ADP <=> ATP + beta-D-fructofuranose 6-phosphate(2-) in the intracellular. ATP:D-fructose-6-phosphate 1-phosphotransferase (EC 2.7.1.11), encoded by D11S_1956 or D11S_0310 or D11S_1911 or MetaCyc_GJBF_1953_MONOMER or MetaCyc_GJBF_1955_MONOMER.
- H2O + D-fructofuranose 1,6-bisphosphate(4-) <=> beta-D-fructofuranose 6-phosphate(2-) + phosphate in the intracellular. D-Fructose-1,6-bisphosphate 1-phosphohydrolase (EC 3.1.3.11), encoded by D11S_0310 or D11S_1911 or D11S_1956 or MetaCyc_GJBF_309_MONOMER or MetaCyc_GJBF_1908_MONOMER.
- beta-D-fructofuranose 6-phosphate(2-) <=> alpha-D-glucose 6-phosphate(2-) in the intracellular. alpha-D-Glucose 6-phosphate ketol-isomerase (EC 5.3.1.9), encoded by D11S_0990 or MetaCyc_GJBF_989_MONOMER.
- H(+) + AMP + D-fructofuranose 1,6-bisphosphate(4-) <=> ADP + beta-D-fructofuranose 6-phosphate(2-) in the intracellular. ADP:D-fructose-6-phosphate 1-phosphotransferase (EC 2.7.1.146), encoded by D11S_0310 or D11S_1911 or D11S_1956.
- H(+) + 2-dehydro-3-deoxy-6-phosphonato-D-gluconate(3-) + ADP <=> ATP + 2-dehydro-3-deoxy-D-gluconate in the intracellular. ATP:2-dehydro-3-deoxy-D-gluconate 6-phosphotransferase (EC 2.7.1.45), encoded by MetaCyc_GJBF_2108_MONOMER.
- H(+) + 2-phospho-D-glycerate + ADP <=> D-glycerate + ATP in the intracellular. ATP:(R)-glycerate 2-phosphotransferase (EC 2.7.1.165, 2.7.1.31), encoded by MetaCyc_GJBF_2057_MONOMER.

Genes: D11S_0357, MetaCyc_GJBF_31_MONOMER, MetaCyc_GJBF_356_MONOMER, MetaCyc_GJBF_1391_MONOMER, D11S_1956, D11S_0310, D11S_1911, MetaCyc_GJBF_1953_MONOMER, MetaCyc_GJBF_1955_MONOMER, MetaCyc_GJBF_309_MONOMER, MetaCyc_GJBF_1908_MONOMER, D11S_0990, MetaCyc_GJBF_989_MONOMER, D11S_1682, D11S_2111, D11S_0279, MetaCyc_GJBF_278_MONOMER, D11S_1784, MetaCyc_GJBF_1781_MONOMER, D11S_0268, D11S_1653, D11S_1654, MetaCyc_GJBF_267_MONOMER, D11S_1509, MetaCyc_GJBF_1507_MONOMER, D11S_0368, MetaCyc_GJBF_367_MONOMER, D11S_0524, MetaCyc_GJBF_523_MONOMER, D11S_0517, MetaCyc_GJBF_516_MONOMER, D11S_0516, MetaCyc_GJBF_515_MONOMER, D11S_1725, D11S_0267, MetaCyc_GJBF_266_MONOMER, MetaCyc_GJBF_776_MONOMER, MetaCyc_GJBF_141_MONOMER, MetaCyc_GJBF_2108_MONOMER, MetaCyc_GJBF_1460_MONOMER, MetaCyc_GJBF_2057_MONOMER